Cysteine and methionine metabolism in Neisseria lactamica
Subsystem of 486.36 (emmamglass/PATHGENN), a genome-scale metabolic model of Neisseria lactamica. It holds 23 reactions and 35 genes.
The model file names no subsystems; reactions are grouped by the subsystem or pathway that their identifiers have in BiGG, VMH, KEGG or MetaCyc, so a group may be only a fragment of its pathway.
Gene identifiers with a prefix, such as nmi:NMO_0443, appear to be sequence matches in KEGG and can belong to other species.

reaction | equation | compartment | EC | gene rule | PMID
rxn27109_c: Serine Acetyltransferase | L-Serine + Acetyl-CoA ⇌ O-Acetyl-L-serine + CoA | cytosol | 2.3.1.30 | nmi:NMO_0443 or vei:Veis_4712 | -
rxn32343_c: Cysteine Synthase | H2S + O-Acetyl-L-serine → Acetate + L-Cysteine | cytosol | 2.5.1.47, 2.5.1.65 | nla:NLA_14670 or pfla:Pflav_073950 | -
rxn33352_c: L-Cysteine Hydrogen-Sulfide-Lyase (Deaminating; Pyruvate-Forming) | H2O + L-Cysteine → NH3 + Pyruvate + H+ + H2S | cytosol | 4.1.99.1, 4.4.1.1, 4.4.1.28 | nla:NLA_14270 | -
rxn01735_c: L-Cystine L-Cysteine-Lyase (Deaminating) | L-Cystine + H2O ⇌ Thiocysteine + NH3 + Pyruvate | cytosol | 4.4.1.1, 4.4.1.8 | nla:NLA_14270 | -
rxn02229_c: 3-Mercaptopyruvate:cyanide sulfurtransferase | Mercaptopyruvate + Sulfite ⇌ Pyruvate + H2S2O3 | cytosol | 2.8.1.2 | bri:FDF13_08965 | -
rxn34671_c: CGT | L-Glutamate + Mercaptopyruvate ⇌ 2-Oxoglutarate + L-Cysteine | cytosol | 2.6.1.1, 2.6.1.3 | nla:NLA_17000 or pmut:DPM13_18890 | -
rxn33740_c: L-Cysteate:2-oxoglutarate aminotransferase | L-Cysteate + 2-Oxoglutarate ⇌ 3-Sulfopyruvate + L-Glutamate | cytosol | 2.6.1.1 | nla:NLA_17000 or pmut:DPM13_18890 | -
rxn33295_c: 3-Sulfino-L-Alanine:2-Oxoglutarate Aminotransferase | 3-Sulfinoalanine + 2-Oxoglutarate ⇌ 3-Sulfinopyruvate + L-Glutamate | cytosol | 2.6.1.1 | nla:NLA_17000 or pmut:DPM13_18890 | -
rxn32249_c: 2-keto-4-methylthiobutyrate transamination | 4-methylthio 2-oxobutyrate + L-Glutamate ⇌ 2-Oxoglutarate + L-Methionine | cytosol | 2.6.1.5, 2.6.1.57 | nmp:NMBB_1930 | -
rxn06077_c: L-methionine:oxidized-thioredoxin S-oxidoreductase | trdox + H2O + L-Methionine ⇌ L-Methionine S-oxide + trdrd | cytosol | 1.8.4.13, 1.8.4.14 | nme:NMB1886 or aqs:DKK66_01350 | -
rxn35345_c: 5-Methyltetrahydrofolate:L-homocysteine S-methyltransferase | 5-Methyltetrahydrofolate + Homocysteine ⇌ L-Methionine + Tetrahydrofolate | cytosol | 2.1.1.13 | daa:AKL17_2636 | -
rxn28979_c: Methionine Adenosyltransferase | H2O + ATP + L-Methionine → Phosphate + PPi + S-Adenosyl-L-methionine + H+ | cytosol | 2.5.1.6 | nla:NLA_17360 | -
rxn35283_c: DNA (cytosine-5-)-methyltransferase | DNA cytosine + S-Adenosyl-L-methionine ⇌ DNA 5-methylcytosine + S-Adenosyl-homocysteine + H+ | cytosol | 2.1.1.37 | nmc:NMC0295 or nla:NLA_10840 or nmt:NMV_0782 or nla:NLA_1720 or amij:EQM06_00700 or stb:SGPB_1975 or nla:NLA_19510 or nla:NLA_15070 or ngo:NGO1209 or std:SPPN_08715 or plh:VT85_23895 or mvz:myaer102_32000 or mani:DP067_03585 or nms:NMBM01240355_0818 | -
rxn00143_c: S-Adenosyl-L-homocysteine homocysteinylribohydrolase | H2O + S-Adenosyl-homocysteine ⇌ S-Ribosylhomocysteine + Adenine | cytosol | 3.2.2.9 | nla:NLA_14630 | -
rxn30734_c: 5'-methylthioadenosine nucleosidase | H2O + 5-Methylthioadenosine ⇌ 5-Methylthio-D-ribose + Adenine | cytosol | 3.2.2.16, 3.2.2.9 | nla:NLA_14630 | -
rxn14169_c: S-(5-deoxy-D-ribos-5-yl)-L-homocysteine homocysteine-lyase[(4S)-4,5-dihydroxypentan-2,3-dione-forming] | S-Ribosylhomocysteine → N-(3-Oxododecanoyl)homoserine lactone + Homocysteine | cytosol | 4.4.1.21 | nla:NLA_19220 | -
rxn35284_c: 5-Methyltetrahydropteroyltriglutamate---Homocysteine S-Methyltransferase | 5-Methyltetrahydropteroyltri-L-glutamate + Homocysteine → Tetrahydropteroyltri-L-glutamate + L-Methionine | cytosol | 2.1.1.14 | nmn:NMCC_0887 | -
rxn30634_c: Beta-cystathionase | (2R)-2-azaniumyl-4-{[(2R)-2-azaniumyl-2-carboxylatoethyl]sulfanyl}butanoate + H2O → Homocysteine + NH3 + Pyruvate | cytosol | 4.4.1.8 | nla:NLA_14270 | -
rxn00426_c: L-Serine hydro-lyase (deaminating) | L-Serine ⇌ Dehydroalanine + H2O | cytosol | 4.3.1.17 | nla:NLA_1730 | -
rxn33981_c: Homoserine O-Succinyltransferase | Succinyl-CoA + L-Homoserine → O-Succinyl-L-homoserine + CoA | cytosol | 2.3.1.46 | teq:TEQUI_0452 or mcub:MCBB_1047 or nla:NLA_13210 | -
rxn01303_c: Acetyl-CoA:L-homoserine O-acetyltransferase | Acetyl-CoA + L-Homoserine → O-Acetyl-L-homoserine + CoA | cytosol | 2.3.1.31 | teq:TEQUI_0452 or mcub:MCBB_1047 or nla:NLA_13210 | -
rxn28988_c: Putrescine Aminopropyltransferase | Putrescine + S-Adenosylmethioninamine ⇌ 5-Methylthioadenosine + Spermidine + H+ | cytosol | 2.5.1.16 | ngo:NGO0435 | -
rxn34576_c: S-Adenosylmethioninamine:Spermidine 3-Aminopropyltransferase | Spermine + H+ + 5-Methylthioadenosine ⇌ Spermidine + S-Adenosylmethioninamine | cytosol | 2.5.1.16, 2.5.1.22 | ngo:NGO0435 | -